Propanoate metabolism in an organism or community that the file does not name
Subsystem of FNEF8-bin_29_2 (celawson87/reverseEcology), a genome-scale metabolic model of an organism or community that the file does not name. It holds 13 reactions and 14 genes.
The model file names no subsystems; reactions are grouped by the subsystem or pathway that their identifiers have in BiGG, VMH, KEGG or MetaCyc, so a group may be only a fragment of its pathway.

- Methylisocitrate ⇌ Pyruvate + Succinate in the cytosol. 2S 3R 3 hydroxybutane 1 2 3 tricarboxylate pyruvate lyase succinate forming (EC 4.1.3.30), encoded by FNEF8-bin_29_2_CDS_3967.
- Pyruvate + Malonyl-CoA ⇌ Acetyl-CoA + Oxaloacetate in the cytosol. Malonyl CoA pyruvate carboxytransferase (EC 2.1.3.1), encoded by FNEF8-bin_29_2_CDS_4210.
- Pyruvate + D-methylmalonyl-CoA ⇌ Oxaloacetate + Propionyl-CoA in the cytosol. (S)-2-Methyl-3-oxopropanoyl-CoA:pyruvate carboxyltransferase (EC 2.1.3.1), encoded by FNEF8-bin_29_2_CDS_4210.
- H2O + Oxaloacetate + Propionyl-CoA → CoA + H+ + 2-Methylcitrate in the cytosol. propanoyl CoA oxaloacetate C propanoyltransferase thioester hydrolysing 1 carboxyethyl forming (EC 2.3.3.5, 4.1.3.31), encoded by FNEF8-bin_29_2_CDS_3968 or FNEF8-bin_29_2_CDS_3138.
- 2-Methylcitrate ⇌ H2O + cis-2-Methylaconitate in the cytosol. 2-Hydroxybutane-1,2,3-tricarboxylate hydro-lyase (EC 4.2.1.79), encoded by FNEF8-bin_29_2_CDS_3966.
- Methylisocitrate ⇌ H2O + cis-2-Methylaconitate in the cytosol. (2S,3R)-3-Hydroxybutane-1,2,3-tricarboxylate hydro-lyase (EC 4.2.1.99), encoded by FNEF8-bin_29_2_CDS_4260.
- Phosphate + Propionyl-CoA ⇌ CoA + Propionyl phosphate in the cytosol. propanoyl CoA phosphate propanoyltransferase (EC 2.3.1.-, 2.3.1.222, 2.3.1.8), encoded by FNEF8-bin_29_2_CDS_3896.
- ATP + Propionate ⇌ ADP + Propionyl phosphate in the cytosol. ATP propanoate phosphotransferase (EC 2.7.2.1, 2.7.2.15), encoded by FNEF8-bin_29_2_CDS_3895.
- ATP + CoA + Propionate ⇌ ADP + Phosphate + Propionyl-CoA in the cytosol. Propanoate:CoA ligase (ADP-forming) (EC 6.2.1.13), encoded by FNEF8-bin_29_2_CDS_3882 or FNEF8-bin_29_2_CDS_2859 or FNEF8-bin_29_2_CDS_3964.
- NADP + CoA + 3-Oxopropanoate ⇌ NADPH + H+ + Malonyl-CoA in the cytosol. 3 oxopropanoate NADP oxidoreductase CoA malonylating (EC 1.2.1.-, 1.2.1.18, 1.2.1.75), encoded by FNEF8-bin_29_2_CDS_3890.
- PPi + Propionyladenylate → ATP + Propionate in the cytosol. ATP propanoate adenylyltransferase (EC 6.2.1.1, 6.2.1.17), encoded by FNEF8-bin_29_2_CDS_3964 or FNEF8-bin_29_2_CDS_2859 or FNEF8-bin_29_2_CDS_3882.
- CoA + Propionyladenylate → AMP + H+ + Propionyl-CoA in the cytosol. Propionyladenylate CoA propionyltransferase (EC 6.2.1.1, 6.2.1.17), encoded by FNEF8-bin_29_2_CDS_3964 or FNEF8-bin_29_2_CDS_3882 or FNEF8-bin_29_2_CDS_2859.
- NAD + 2-Hydroxybutyrate ⇌ NADH + H+ + 2-Oxobutyrate in the cytosol. 2-Hydroxybutyrate:NAD+ oxidoreductase (EC 1.1.1.27), encoded by FNEF8-bin_29_2_CDS_4090 or FNEF8-bin_29_2_CDS_4564.

Genes: FNEF8-bin_29_2_CDS_4210, FNEF8-bin_29_2_CDS_3968, FNEF8-bin_29_2_CDS_3138, FNEF8-bin_29_2_CDS_3967, FNEF8-bin_29_2_CDS_3890, FNEF8-bin_29_2_CDS_3896, FNEF8-bin_29_2_CDS_3964, FNEF8-bin_29_2_CDS_2859, FNEF8-bin_29_2_CDS_3882, FNEF8-bin_29_2_CDS_3966, FNEF8-bin_29_2_CDS_3895, FNEF8-bin_29_2_CDS_4260, FNEF8-bin_29_2_CDS_4090, FNEF8-bin_29_2_CDS_4564